Vibrio vulnificus YJ016 (ModelSEED/ProjectNotebooks), a genome-scale metabolic model of Vibrio vulnificus YJ016: subsystems with one or two reactions
The model file names no subsystems; reactions are grouped by the subsystem or pathway that their identifiers have in BiGG, VMH, KEGG or MetaCyc, so a group may be only a fragment of its pathway.

Lipoic acid metabolism
- H+ + ATP + Lipoate ⇌ PPi + Lipoyl-AMP in the cytosol. ATP:lipoate adenylyltransferase (EC 2.7.7.63), encoded by peg_3798.

Phosphonate and phosphinate metabolism
- Ciliatine + Pyruvate ⇌ L-Alanine + Phosphonoacetaldehyde in the cytosol. (2-Aminoethyl)phosphonate:pyruvate aminotransferase (EC 2.6.1.37), encoded by peg_3803.
- H2O + Phosphonoacetaldehyde → Phosphate + Acetaldehyde in the cytosol. 2-Phosphonoacetaldehyde phosphonohydrolase (EC 3.11.1.1), encoded by peg_5437.

L-lysine biosynthesis I
- Pyruvate + L-Aspartate4-semialdehyde → H+ + Dihydrodipicolinate + 2 H2O in the cytosol. L-Aspartate-4-semialdehyde hydro-lyase (adding pyruvate and (EC 4.2.1.52), encoded by peg_5446.

Carbon fixation in photosynthetic organisms
- Glyceraldehyde3-phosphate + D-fructose-6-phosphate ⇌ D-Erythrose4-phosphate + D-Xylulose5-phosphate in the cytosol. D-Fructose 6-phosphate:D-glyceraldehyde-3-phosphate glycolaldehyde (EC 2.2.1.1), encoded by peg_2930 or peg_4429.
- Sedoheptulose 1,7-bisphosphate ⇌ Glycerone-phosphate + D-Erythrose4-phosphate in the cytosol. Sedoheptulose 1,7-bisphosphate D-glyceraldehyde-3-phosphate-lyase (EC 4.1.2.-, 4.1.2.13), encoded by peg_2925.

Tropane, piperidine and pyridine alkaloid biosynthesis
- 2-Aminoadipate 6-semialdehyde → H+ + H2O + delta1-Piperideine-6-L-carboxylate in the cytosol. 2-Aminoadipate 6-semialdehyde (EC 1.4.1.18), spontaneous (no gene).

rubber biosynthesis
- Isopentenyldiphosphate + Farnesyldiphosphate → PPi + trans,trans,cis-Geranylgeranyl diphosphate in the cytosol. Farnesyl diphosphate:Isopentenyl diphosphate farnesyl transferase (EC 2.5.1.-), encoded by peg_2621.

Synthesis and degradation of ketone bodies
- HMG-CoA ⇌ Acetyl-CoA + Acetoacetate in the cytosol. (S)-3-Hydroxy-3-methylglutaryl-CoA acetoacetate-lyase (EC 4.1.3.4), encoded by peg_4376.

Butanoate metabolism
- H+ + CoA + ATP + Acetoacetate → PPi + Acetoacetyl-CoA + AMP in the cytosol. Acetoacetate:CoA ligase (AMP-forming) (EC 6.2.1.16), encoded by peg_4333.

Taurine and hypotaurine metabolism
- H+ + Phosphate + Acetyl-CoA ⇌ CoA + Acetylphosphate in the cytosol. Acetyl-CoA:orthophosphate acetyltransferase (EC 2.3.1.8), encoded by peg_2202.
- H+ + ATP + Acetate ⇌ Acetylphosphate + ADP in the cytosol. ATP:acetate phosphotransferase (EC 2.7.2.1, 2.7.2.15), encoded by peg_3985 or peg_2201.

molybdenum cofactor biosynthesis
- H2O [cytosol] + Molybdate [extracellular space] + ATP [cytosol] → H+ [cytosol] + Molybdate [cytosol] + Phosphate [cytosol] + ADP [cytosol]. molybdate transport via ABC system (EC 3.6.3.29, 3.A.1.8.-), encoded by peg_4149 and peg_4150 and peg_5082.

Lipid A-core biosynthesis (E. coli K-12)
- ADP-L-glycero-D-manno-heptose + kdo2-lipid a ⇌ ADP + heptosyl-kdo2-lipidA in the cytosol. heptosyltransferase I (LPS core synthesis) (EC 2.4.-.-), encoded by peg_363.
- ADP-L-glycero-D-manno-heptose + heptosyl-kdo2-lipidA ⇌ heptosyl-heptosyl-kdo2-lipidA + ADP in the cytosol. heptosyltransferase II (LPS core synthesis) (EC 2.-.-.-), encoded by peg_361.

Biosynthesis of siderophore group nonribosomal peptides
- H2O + Isochorismate → Pyruvate + 2,3-Dihydro-2,3-dihydroxybenzoate_C7H7O4 in the cytosol. Isochorismate pyruvate-hydrolase (EC 3.3.2.1), encoded by peg_4631 or peg_3589.
- NAD + 2,3-Dihydro-2,3-dihydroxybenzoate_C7H7O4 ⇌ 2,3-Dihydroxybenzoate + H+ + NADH in the cytosol. 2,3-dihydro-2,3-dihydroxybenzoate:NAD+ oxidoreductase (EC 1.3.1.28), encoded by peg_4626.

Aminobenzoate degradation
- H2O + 4-Nitrophenyl phosphate → PNP + H+ + Phosphate in the cytosol. 4-Nitrophenyl phosphate phosphohydrolase (EC 3.1.3.1, 3.1.3.2, 3.1.3.41), encoded by peg_2466 or peg_3997 or peg_4737.

aerobic respiration I (cytochrome c)
- H+ + NADH + Ubiquinone-8 → Ubiquinol-8 + NAD in the cytosol. NADH dehydrogenase (ubiquinone-8 ) (EC 1.6.5.2, 1.6.5.3, 1.6.5.9), encoded by peg_2436 or peg_1092.
- Ubiquinone-8 + Succinate ⇌ Ubiquinol-8 + Fumarate in the cytosol. succinate dehydrogenase (irreversible) (EC 1.3.5.1, 1.3.99.1), encoded by peg_1098 or peg_1097 or peg_1096 or peg_3164 or peg_3165 or peg_3166 or peg_5064 or peg_5071.

superpathway of purine nucleotides de novo biosynthesis II
- Formate + GAR + ATP → H+ + Phosphate + ADP + N-Formyl-GAR in the cytosol. glycinamide ribonucleotide transformylase (EC 2.1.2.-), encoded by peg_2031.

Benzoate degradation
- 4-Carboxymuconolactone ⇌ H+ + 3-Carboxy-cis,cis-muconate in the cytosol. 2-Carboxy-2,5-dihydro-5-oxofuran-2-acetate lyase (decyclizing) (EC 5.5.1.2), encoded by peg_2311.
- 3-oxoadipate-enol-lactone + H2O → H+ + 3-Oxoadipate in the cytosol. 4-Carboxymethylbut-3-en-4-olide enol-lactonohydrolase (EC 3.1.1.24), encoded by peg_634.

ophiobolin F biosynthesis
- Isopentenyldiphosphate + Geranylgeranyl diphosphate → PPi + pendp in the cytosol. GGTT (EC 2.5.1.81), encoded by peg_937 or peg_537.

glycerol-3-phosphate to cytochrome bo oxidase electron transfer
- Glycerol-3-phosphate + Ubiquinone-8 → Glycerone-phosphate + Ubiquinol-8 in the cytosol. glycerol-3-phosphate dehydrogenase (ubiquinone-8) (EC 1.1.5.3, 1.1.99.5), encoded by peg_5135 or peg_3847 or peg_3848 or peg_5099.
- 2-Demethylmenaquinone 8 + Glycerol-3-phosphate → Glycerone-phosphate + 2-Demethylmenaquinol 8 in the cytosol. glycerol-3-phosphate dehydrogenase (demethylmenaquinone-8) (EC 1.1.5.3, 1.1.99.5), encoded by peg_5135 or peg_3847 or peg_3848 or peg_5099.

L-valine degradation I
- Isobutyryl-CoA + FAD ⇌ FADH2 + Methacrylyl-CoA in the cytosol. 2-Methylpropanoyl-CoA:(acceptor) 2,3-oxidoreductase (EC 1.3.8.-), encoded by peg_5626.

superpathway of histidine, purine, and pyrimidine biosynthesis
- Ubiquinone-8 + S-Dihydroorotate → Orotate + Ubiquinol-8 in the cytosol. dihydoorotic acid dehydrogenase (quinone8) (EC 1.3.3.1, 1.3.5.2), encoded by peg_1722.

D-Alanine metabolism
- L-Alanine ⇌ D-Alanine in the cytosol. L-Alanine racemase (EC 5.1.1.1), encoded by peg_4356 or peg_3044.
- 2 D-Alanine + ATP → H+ + Ala-Ala + Phosphate + ADP in the cytosol. D-AlanineD-Alanine ligase (ADP-forming) (EC 6.3.2.4), encoded by peg_4112.

Ascorbate and aldarate metabolism
- H2O + L-Ascorbate 6-phosphate → 3-keto-L-gulonate-6-phosphate in the cytosol. L-ascorbate 6-phosphate lactonase (EC 3.1.1.-), encoded by peg_5058.

pentose phosphate pathway (oxidative branch) I
- D-glucose-6-phosphate + NADP ⇌ H+ + NADPH + 6-phospho-D-glucono-1-5-lactone in the cytosol. D-Glucose-6-phosphate:NADP+ 1-oxoreductase (EC 1.1.1.363, 1.1.1.49), encoded by peg_1673.

pyruvate fermentation to hexanol (engineered)
- H+ + (2E)-Hexenoyl-CoA + NADH → Hexanoyl-CoA + NAD in the cytosol. acyl-CoA dehydrogenase (hexanoyl-CoA) (EC 1.3.1.44), encoded by peg_2587 or peg_1504.

superoxide radicals degradation
- 2 O2- → H2O2 + O2 in the cytosol. Superoxide:superoxide oxidoreductase (EC 1.15.1.1), encoded by peg_1246 or peg_3181.

long-chain fatty acid activation
- H+ + ocdca + CoA + ATP → PPi + strcoa + AMP in the cytosol. fatty-acid--CoA ligase (octadecanoate) (EC 6.2.1.3), encoded by peg_1121 or peg_3445 or peg_5167 or peg_2735.
- H+ + CoA + ATP + Myristic acid → PPi + Myristoyl-CoA + AMP in the cytosol. fatty-acid--CoA ligase (tetradecanoate) (EC 6.2.1.3), encoded by peg_1121 or peg_3445 or peg_5167 or peg_2735.

superpathway of phospholipid biosynthesis I (bacteria)
- strcoa + Glycerol-3-phosphate → CoA + 1-octadecanoyl-sn-glycerol 3-phosphate in the cytosol. stearoyl-glycerol-3-phosphate O-acyltransferase (EC 2.3.1.15), encoded by peg_1340 or peg_635 or peg_191.

Inositol phosphate metabolism
- H2O + Inositol 1-phosphate → H+ + L-Inositol + Phosphate in the cytosol. myo-Inositol 1-phosphate phosphahydrolase (EC 3.1.3.25), encoded by peg_5520.
- H2O + Inositol 4-phosphate → H+ + L-Inositol + Phosphate in the cytosol. myo-Inositol 4-phosphate phosphahydrolase (EC 3.1.3.25), encoded by peg_5520.

S-adenosyl-L-methionine cycle I
- S-Ribosylhomocysteine ⇌ Homocysteine + 4-5-dihydroxy-2-3-pentanedione in the cytosol. S-(5-deoxy-D-ribos-5-yl)-L-homocysteine homocysteine-lyase (EC 4.4.1.21), encoded by peg_2860.

superpathway of (Kdo)2-lipid A biosynthesis
- D-Arabinose5-phosphate ⇌ D-Ribulose5-phosphate in the cytosol. D-Arabinose-5-phosphate ketol-isomerase (EC 5.3.1.13), encoded by peg_521.

Carbon fixation pathways in prokaryotes
- FAD + Succinate ⇌ FADH2 + Fumarate in the cytosol. Succinate:(acceptor) oxidoreductase (EC 1.3.99.1), encoded by peg_1098 or peg_1097 or peg_1096 or peg_3164 or peg_3165 or peg_3166 or peg_5064 or peg_5071.

Tryptophan metabolism
- H2O + L-Tryptophan → NH3 + indol + Pyruvate in the cytosol. L-Tryotophan indole-lyase (deaminating) (EC 4.1.99.1), encoded by peg_4652.

sedoheptulose bisphosphate bypass
- ATP + Sedoheptulose7-phosphate ⇌ ADP + Sedoheptulose 1,7-bisphosphate in the cytosol. ATP:Sedoheptulose 7-phosphate 1-phosphotransferase (EC 2.7.1.11), encoded by peg_5445.

ATP biosynthesis
- Phosphate [cytosol] + ADP [cytosol] + 4 H+ [extracellular space] ⇌ 3 H+ [cytosol] + H2O [cytosol] + ATP [cytosol]. ATP synthase (four protons for one ATP) (EC 3.6.3.14, 7.1.2.2), encoded by peg_3323 and peg_3324 and peg_5166 and peg_3321 and peg_3319 and peg_5074 and peg_3316 and peg_3317 and peg_3318.

(aminomethyl)phosphonate degradation
- H2O + PPi → 2 H+ + 2 Phosphate in the cytosol. Pyrophosphate phosphohydrolase (EC 3.6.1.1), encoded by peg_5620 or peg_500.

aminopropanol phosphate biosynthesis II
- H+ + L-2-Amino-acetoacetate → CO2 + Aminoacetone in the cytosol. L-2-amino-3-oxobutanoate decarboxylation (spontaneous), spontaneous (no gene).

glycerol degradation I
- Glycerol [cytosol] ⇌ Glycerol [extracellular space]. glycerol transport in/out via diffusion reversible, encoded by peg_2691.

1,3-propanediol biosynthesis (engineered)
- H+ [extracellular space] + D-Glucose [extracellular space] ⇌ H+ [cytosol] + D-Glucose [cytosol]. D-glucose transport in via proton symport, encoded by peg_597.